Pelethosoma_merdigallinarum_corn_gapFilled_adapted (ParkinsonLab/Chicken_microbiome): iso-bile acids biosynthesis I
Organism: an organism or community that the file does not name
4 reactions and 1 gene.
The model file names no subsystems; reactions are grouped by the subsystem or pathway that their identifiers have in BiGG, VMH, KEGG or MetaCyc, so a group may be only a fragment of its pathway.

1. 3alpha-Hydroxy-5beta-cholanate:NAD+ oxidoreductase (rxn02890_c0), EC 1.1.1.52
   NAD + Lithocholate ⇌ H+ + NADH + 3-Oxo-5beta-cholanate  (cytosol)
   Genes: k141_248_6205_6933

2. 3,7,12-trioxo-5beta-cholanate dehydrogenase (rxn21854_c0), EC 1.1.1.52
   NAD + Cholate ⇌ H+ + NADH + (5beta,7alpha,12alpha)-7,12-dihydroxy-3-oxocholan-24-oate  (cytosol)
   Genes: k141_248_6205_6933

3. 3alpha-hydroxycholanate dehydrogenase (NAD+) utilizing DCA (rxn45097_c0), EC 1.1.1.52
   NAD + Deoxycholate ⇌ H+ + NADH + (5beta,12alpha)-12-hydroxy-3-oxocholan-24-oate  (cytosol)
   Genes: k141_248_6205_6933

4. 3-alpha hydroxysteroid dehydrogenase, NAD+ dependent (rxn90075_c0), EC 1.1.1.52
   NAD [cytosol] + Cholate [extracellular space] ⇌ H+ [cytosol] + NADH [cytosol] + (5beta,7alpha,12alpha)-7,12-dihydroxy-3-oxocholan-24-oate [extracellular space]
   Genes: k141_248_6205_6933